Peptidoglycan biosynthesis in Listeria monocytogenes serotype 4b str. LL195
Subsystem of Path2Models BMID000000142225, a genome-scale metabolic model of Listeria monocytogenes serotype 4b str. LL195. It holds 13 reactions and 10 genes.
The model assigns no subsystems; reactions are grouped by the KEGG pathway of their KEGG reaction, so a group may be only a fragment of its pathway. Arrows are two-way because the pipeline did not curate directions.

reaction | equation | compartment | EC | gene rule | PMID
MNXR5251_i: UDP-N-acetylmuramoyl-L-alanyl-D-glutamyl-meso-2,6-diaminoheptanedioate:D-alanyl-D-alanine ligase(ADP-forming) | H(+) + UDP-N-acetylmuramoyl-L-alanyl-D-glutamyl-6-carboxy-L-lysyl-D-alanyl-D-alanine + ADP + phosphate ⇌ UDP-N-acetylmuramoyl-L-alanyl-D-gamma-glutamyl-meso-2,6-diaminoheptanedioate(4-) + ATP + D-alanyl-D-alanine | intracellular | 6.3.2.10, 6.3.2.15 | BN389_08840 | -
MNXR614_i: D-alanine:D-alanine ligase (ADP-forming) | H(+) + D-alanyl-D-alanine + ADP + phosphate ⇌ 2 D-alanine zwitterion + ATP | intracellular | 6.3.2.4 | BN389_08830 | -
MNXR56012_i: UDP-N-acetylmuramoyl-L-alanyl-D-glutamyl-L-lysine:alanyl-D-alanine ligase (ADP-forming) | H(+) + ADP + UDP-N-acetyl-alpha-D-muramoyl-L-alanyl-gamma-D-glutamyl-L-lysyl-D-alanyl-D-alanine + phosphate ⇌ ATP + D-alanyl-D-alanine + UDP-N-acetylmuramoyl-L-alanyl-D-gamma-glutamyl-L-lysine(3-) | intracellular | 6.3.2.10 | BN389_08840 | -
MNXR5186_i: UDP-N-acetylmuramoyl-L-alanyl-D-glutamate:(L)-meso-2,6-diaminoheptanedioate gamma-ligase (ADP-forming) | H(+) + UDP-N-acetylmuramoyl-L-alanyl-D-gamma-glutamyl-meso-2,6-diaminoheptanedioate(4-) + ADP + phosphate ⇌ ATP + meso-2,6-diaminopimelic acid dizwitterion + UDP-N-acetylmuramoyl-L-alanyl-D-glutamate(4-) | intracellular | 6.3.2.13 | BN389_20660 | -
MNXR5205_i: UDP-N-acetylmuramoyl-L-alanine:D-glutamate ligase(ADP-forming) | H(+) + ADP + phosphate + UDP-N-acetylmuramoyl-L-alanyl-D-glutamate(4-) ⇌ UDP-N-acetylmuramoyl-L-alaninate(3-) + ATP + D-glutamate | intracellular | 6.3.2.9 | BN389_20640 | -
MNXR55986_i: UDP-N-acetylmuramate:L-alanine ligase (ADP-forming) | H(+) + UDP-N-acetylmuramoyl-L-alaninate(3-) + ADP + phosphate ⇌ ATP + L-alanine zwitterion + UDP-N-acetyl-alpha-D-muramate | intracellular | 6.3.2.8 | BN389_16290 | -
MNXR56251_i: UDP-N-acetylmuramate:NADP+ oxidoreductase | H(+) + NADH(2-) + UDP-N-acetyl-3-O-(1-carboxylatovinyl)-alpha-D-glucosamine ⇌ UDP-N-acetyl-alpha-D-muramate + NAD(+) | intracellular | 1.1.1.158 | BN389_14460 | -
MNXR55988_i: UDP-N-acetylmuramate:NADP+ oxidoreductase | H(+) + UDP-N-acetyl-3-O-(1-carboxylatovinyl)-alpha-D-glucosamine + NADPH ⇌ NADP(+) + UDP-N-acetyl-alpha-D-muramate | intracellular | 1.1.1.158 | BN389_14460 | -
MNXR55984_i: UDP-N-acetyl-D-glucosamine:N-acetyl-alpha-D-muramyl(oyl-L-Ala-gamma-D-Glu-L-Lys-D-Ala-D-Ala)-diphosphoundecaprenol 4-beta-N-acetylglucosaminlytransferase | H(+) + undecaprenyldiphosphonato-N-acetyl-(N-acetylglucosaminyl)muramoyl-L-alanyl-gamma-D-glutamyl-L-lysyl-D-alanyl-D-alanine + UDP ⇌ undecaprenyldiphosphonato-N-acetylmuramoyl-L-alanyl-D-gamma-glutamyl-L-lysyl-D-alanyl-D-alanine + UDP-N-acetyl-alpha-D-glucosamine(2-) | intracellular | 2.4.1.227 | BN389_20630 | -
MNXR59903_i: UDPMurAc(oyl-L-Ala-D-gamma-Glu-L-Lys-D-Ala-D-Ala):undecaprenyl-phosphate phospho-N-acetylmuramoyl-pentapeptide-transferase | undecaprenyldiphosphonato-N-acetylmuramoyl-L-alanyl-D-gamma-glutamyl-L-lysyl-D-alanyl-D-alanine + UMP(2-) ⇌ UDP-N-acetyl-alpha-D-muramoyl-L-alanyl-gamma-D-glutamyl-L-lysyl-D-alanyl-D-alanine + ditrans,octacis-undecaprenyl phosphate | intracellular | 2.7.8.13 | BN389_20650 | -
MNXR36199_i: UDP-N-acetylmuramoyl-L-alanyl-gamma-D-glutamyl-meso-2,6-diaminopimeloyl-D-alanyl-D-alanine:undecaprenyl-phosphate phospho-N-acetylmuramoyl-pentapeptide-transferase | UDP-N-acetylmuramoyl-L-alanyl-D-glutamyl-6-carboxy-L-lysyl-D-alanyl-D-alanine + ditrans,octacis-undecaprenyl phosphate ⇌ N-acetylmuramoyl-L-alanyl-D-glutamyl-meso-2,6-diaminopimelyl-D-alanyl-D-alanine-diphosphoundecaprenol + UMP(2-) | intracellular | 2.7.8.13 | BN389_20650 | -
MNXR55985_i: UDP-N-acetyl-D-glucosamine:undecaprenyl-diphospho-N-acetylmuramoyl-L-alanyl-gamma-D-glutamyl-meso-2,6-diaminopimeloyl-D-alanyl-D-alanine 4-beta-N-acetylglucosaminlytransferase | H(+) + N-acetylmuramoyl-L-alanyl-D-glutamyl-meso-2,6-diaminopimelyl-D-alanyl-D-alanine-diphosphoundecaprenyl-N-acetylglucosamine + UDP ⇌ N-acetylmuramoyl-L-alanyl-D-glutamyl-meso-2,6-diaminopimelyl-D-alanyl-D-alanine-diphosphoundecaprenol + UDP-N-acetyl-alpha-D-glucosamine(2-) | intracellular | 2.4.1.227 | BN389_20630 | -
MNXR55980_i: Phosphoenolpyruvate:UDP-N-acetyl-D-glucosamine 1-carboxyvinyl-transferase | UDP-N-acetyl-alpha-D-glucosamine(2-) + phosphoenolpyruvate ⇌ UDP-N-acetyl-3-O-(1-carboxylatovinyl)-alpha-D-glucosamine + phosphate | intracellular | 2.5.1.7 | BN389_24880 or BN389_25130 | -